HeartModel (BonnieDougherty/Cardiotoxicity): Aromatic amino acid metabolism
Organism: Homo sapiens
78 reactions and 82 genes.

- histidine => CO2 + histamine in the cytosol. RCR10158 (EC 4.1.1.22, 4.1.1.28), encoded by DDC or HDC.
- histamine + SAM => N-methylhistamine + SAH in the cytosol. RCR14326 (EC 2.1.1.8), encoded by HNMT.
- H2O + N-methylhistamine + O2 => H2O2 + methylimidazole-acetaldehyde + NH3 in the cytosol. RCR14327 (EC 1.4.3.4), encoded by MAOB or AOC3 or AOC1 or MAOA or AOC2.
- H2O + methylimidazole-acetaldehyde + NAD+ => H+ + methylimidazoleacetic acid + NADH in the cytosol. RCR11324 (EC 1.2.1.5), encoded by ALDH3A1 or ALDH1A3 or ALDH3B1 or ALDH3B2. PMID 10344773.
- phenylalanine => CO2 + phenethylamine in the cytosol. RCR10321 (EC 4.1.1.28), encoded by DDC.
- H2O + O2 + phenethylamine => H2O2 + NH3 + phenylacetaldehyde in the cytosol. RCR10529 (EC 1.4.3.4, 1.4.3.21), encoded by MAOB or AOC3 or AOC1 or MAOA or AOC2.
- H2O + NAD+ + phenylacetaldehyde => H+ + NADH + phenylacetate in the cytosol. RCR11360 (EC 1.2.1.5, 1.2.1.39), encoded by ALDH3A1 or ALDH1A3 or ALDH3B1 or ALDH3B2. PMID 15230339.
- H+ + NADPH + phenylacetate <=> H2O + NADP+ + phenylacetaldehyde in the cytosol. RCR11361 (EC 1.2.1.5), encoded by ALDH3A1 or ALDH1A3 or ALDH3B1 or ALDH3B2. PMID 17379813, 18621017.
- ATP + CoA + phenylacetate => AMP + phenylacetyl-CoA + PPi in the cytosol. RCR11483, no gene assigned.
- glutamine + phenylacetyl-CoA => CoA + phenylacetylglutamine in the cytosol. RCR11484, no gene assigned.
- glycine + phenylacetyl-CoA => CoA + phenylacetylglycine in the cytosol. RCR11485 (EC 2.3.1.13), encoded by GLYAT.
- 3-hydroxy-L-kynurenine + H2O => 3-hydroxyanthranilate + alanine in the cytosol. RCR10534 (EC 3.7.1.3), encoded by KYNU.
- 2-amino-3-carboxymuconate semialdehyde => 2-aminomuconate semialdehyde + CO2 in the cytosol. RCR10535 (EC 4.1.1.45), encoded by ACMSD.
- 2-aminomuconate semialdehyde + H2O + NAD+ => 2-aminomuconate + H+ + NADH in the cytosol. RCR11396 (EC 1.2.1.32), no gene assigned.
- 2-aminomuconate + H+ + H2O + NADPH => 2-oxoadipate + NADP+ + NH3 in the cytosol. RCR11397 (EC 1.5.1.-), no gene assigned.
- 4alpha-hydroxytetrahydrobiopterin <=> H2O + O2-4a-cyclic-tetrahydrobiopterin in the nucleus. RCR10976 (EC 4.2.1.96), encoded by PCBD1 or PCBD2.
- O2-4a-cyclic-tetrahydrobiopterin <=> quinonoid dihydrobiopterin in the nucleus. RCR14688 (EC 4.2.1.96), encoded by PCBD1 or PCBD2.
- 4alpha-hydroxytetrahydrobiopterin <=> H2O + quinonoid dihydrobiopterin in the nucleus. RCR14689 (EC 4.2.1.96), encoded by PCBD1 or PCBD2.
- 2-amino-3-carboxymuconate semialdehyde => H2O + quinolinate in the cytosol. RCR11353, no gene assigned.
- H+ + melatonin + NADPH + O2 => 6-hydroxymelatonin + H2O + NADP+ in the cytosol. RCR11358 (EC 1.14.14.1), encoded by CYP1A1 or CYP1A2 or CYP1B1 or CYP2C19. PMID 15616152.
- O2 + tryptophan => L-formylkynurenine in the cytosol. RCR11389 (EC 1.13.11.11, 1.13.11.52), encoded by TDO2 or IDO1 or IDO2.
- H2O + L-formylkynurenine => formate + kynurenine in the cytosol. RCR11390 (EC 3.5.1.49, 3.5.1.9), encoded by AFMID.
- 3-hydroxy-L-kynurenine + H2O + NADP+ <=> H+ + kynurenine + NADPH + O2 in the cytosol. RCR11393 (EC 1.14.13.9), encoded by KMO. PMID 9237672.
- FAD + glutaryl-CoA => CO2 + crotonyl-CoA + FADH2 in the mitochondrion. RCR11398 (EC 1.3.8.6), encoded by GCDH.
- crotonyl-CoA + H2O => (S)-3-hydroxybutyryl-CoA in the mitochondrion. RCR11351 (EC 4.2.1.17), encoded by ECHS1 and EHHADH and HADHA. PMID 7558027.
- (S)-3-hydroxybutyryl-CoA + NAD+ => acetoacetyl-CoA + H+ + NADH in the mitochondrion. RCR11352 (EC 1.1.1.35, 1.1.1.211), encoded by HSD17B10 and HADH and HADHA. PMID 17143551, 17143552.
- acetoacetyl-CoA + CoA <=> 2 acetyl-CoA in the mitochondrion. RCR10247 (EC 2.3.1.9), encoded by ACAT1.
- 6-pyruvoyltetrahydropterin + 2 H+ + 2 NADPH <=> 2 NADP+ + tetrahydrobiopterin in the cytosol. RCR13847 (EC 1.1.1.153), encoded by SPR. PMID 10727395.
- O2 + phenylalanine + tetrahydrobiopterin => dihydrobiopterin + H2O + tyrosine in the cytosol. RCR11388 (EC 1.14.16.1), encoded by PAH.
- dihydrobiopterin + H+ + NADPH <=> NADP+ + tetrahydrobiopterin in the cytosol. RCR13852 (EC 1.5.1.34), encoded by QDPR. PMID 7317032.
- 5-methyl-THF + dihydrobiopterin => 5,10-methylene-THF + tetrahydrobiopterin in the cytosol. RCR13862, no gene assigned.
- AKG + tyrosine => 4-hydroxyphenylpyruvate + glutamate in the cytosol. RCR10160 (EC 2.6.1.1, 2.6.1.5, 2.6.1.57), encoded by GOT1 or TAT or GOT2.
- 4-hydroxyphenylpyruvate + O2 => CO2 + homogentisate in the cytosol. RCR10162 (EC 1.13.11.27), encoded by HPD.
- homogentisate + O2 => 4-maleylacetoacetate in the cytosol. RCR11429 (EC 1.13.11.5), encoded by HGD.
- 4-maleylacetoacetate => fumarylacetoacetate in the cytosol. RCR11430 (EC 5.2.1.2), encoded by GSTZ1. PMID 10373324.
- fumarylacetoacetate + H2O => acetoacetate + fumarate in the cytosol. RCR11431 (EC 3.7.1.2), encoded by FAH.
- 4-hydroxyphenylpyruvate + H+ + NADH => 4-hydroxyphenyllactate + NAD+ in the cytosol. RCR11432 (EC 1.1.1.222, 1.1.1.237), no gene assigned.
- 4-hydroxyphenyllactate + H2O => 4-coumarate + 4 H+ in the cytosol. RCR11433, no gene assigned.
- 4-coumarate + ATP + CoA => 4-coumaroyl-CoA + AMP + PPi in the cytosol. RCR11434 (EC 6.2.1.12), no gene assigned.
- 4-coumaroyl-CoA + CoA + H2O + NAD+ => 4-hydroxybenzoyl-CoA + acetyl-CoA + H+ + NADH in the cytosol. RCR11435, no gene assigned.
- 4-hydroxybenzoyl-CoA + H2O => 4-hydroxybenzoate + CoA in the cytosol. RCR11436 (EC 3.1.2.23), no gene assigned.
- acetyl-CoA + S-[2-carboxy-1-(1H-imidazol-4-yl)ethyl]-L-cysteine => CoA + N-acetyl-S-[2-carboxy-1-(1H-imidazol-4-yl)ethyl]-L-cysteine in the cytosol. RCR11327 (EC 2.3.1.199), encoded by ELOVL5 or ELOVL6 or ELOVL2 or ELOVL7 or ELOVL1 or ELOVL4 or ELOVL3.
- H2O + N-acetyl-S-[2-carboxy-1-(1H-imidazol-4-yl)ethyl]-L-cysteine <=> acetate + S-[2-carboxy-1-(1H-imidazol-4-yl)ethyl]-L-cysteine in the cytosol. RCR11328 (EC 3.5.1.-), encoded by SIRT2 or SIRT5 or NAAA or SIRT7 or ACY3 or SIRT3 or MACROD1 or SIRT6 or NTAQ1 or ACER3 or SIRT1 or NTAN1 or MACROD2 or OARD1.
- 5-formiminotetrahydrofolate + glutamate <=> N-formimino-L-glutamate + THF in the cytosol. RCR11325 (EC 2.1.2.5), encoded by FTCD.
- O2 + 2 tyrosine => 2 L-dopa in the cytosol. RCR11369 (EC 1.14.18.1), encoded by TYR.
- L-dopa => CO2 + dopamine in the cytosol. RCR14362 (EC 4.1.1.28), encoded by DDC.
- ascorbate + dopamine + O2 => dehydroascorbic acid + H2O + noradrenaline in the cytosol. RCR14367 (EC 1.14.17.1), encoded by DBH.
- H2O + noradrenaline + O2 => 3,4-dihydroxymandelaldehyde + H2O2 + NH3 in the cytosol. RCR10248 (EC 1.4.3.4), encoded by MAOB or MAOA.
- 3,4-dihydroxymandelaldehyde + H+ + NADH <=> 3,4-dihydroxyphenylethyleneglycol + NAD+ in the cytosol. RCR10539 (EC 1.1.1.1), encoded by ADH5 or ADH7 or ADHFE1 or ADH6 or ADH4 or ADH1B or ADH1C or ADH1A. PMID 3466164.
- noradrenaline + SAM => adrenaline + SAH in the cytosol. RCR10330 (EC 2.1.1.28), encoded by PNMT.
- adrenaline + H2O + O2 => 3,4-dihydroxymandelaldehyde + H2O2 + methylamine in the cytosol. RCR14368 (EC 1.4.3.4), encoded by MAOB or MAOA. PMID 15035803, 8920635, 9653080.
- H2O + methylamine + O2 => formaldehyde + H2O2 + NH3 in the cytosol. RCR14341 (EC 1.4.3.6, 1.4.3.21, 1.4.3.22), encoded by AOC3 or AOC1 or AOC2.
- formaldehyde + GSH <=> hydroxymethylglutathione in the cytosol. RCR11359 (EC 4.4.1.22), encoded by HMGCL.
- formaldehyde + GSH + NAD+ <=> formylglutathione + H+ + NADH in the cytosol. RCR14342 (EC 1.1.1.1), encoded by ADH5 or ADH7 or ADHFE1 or ADH6 or ADH4 or ADH1B or ADH1C or ADH1A. PMID 4436331, 8460164.
- dopamine + H2O + O2 => 3,4-dihydroxyphenylacetaldehyde + H2O2 + NH3 in the cytosol. RCR14371 (EC 1.4.3.4, 1.4.3.6, 1.4.3.21, 1.4.3.22), encoded by MAOB or AOC3 or AOC1 or MAOA or AOC2.
- 3,4-dihydroxyphenylacetaldehyde + H2O + NAD+ => 3,4-dihydroxyphenylacetate + H+ + NADH in the cytosol. RCR10540 (EC 1.2.1.5), encoded by ALDH3A1 or ALDH1A3 or ALDH3B1 or ALDH3B2. PMID 11306106, 2071588.
- 3,4-dihydroxyphenylacetate + SAM => homovanillate + SAH in the cytosol. RCR11425 (EC 2.1.1.6), encoded by COMT or LRTOMT.
- 3,4-dihydroxyphenylacetaldehyde + H2O + NADP+ => 3,4-dihydroxyphenylacetate + H+ + NADPH in the cytosol. RCR11424 (EC 1.2.1.5), encoded by ALDH3A1 or ALDH1A3 or ALDH3B1 or ALDH3B2. PMID 11306106, 2071588.
- dopamine + SAM => 3-methoxytyramine + SAH in the cytosol. RCR14373 (EC 2.1.1.6), encoded by COMT or LRTOMT.
- 3-methoxytyramine + H2O + O2 => 3-methoxy-4-hydroxyphenylacetaldehyde + H2O2 + NH3 in the cytosol. RCR10541 (EC 1.4.3.4), encoded by MAOB or MAOA.
- 3-methoxy-4-hydroxyphenylacetaldehyde + H2O + NAD+ => H+ + homovanillate + NADH in the cytosol. RCR11427 (EC 1.2.1.5), encoded by ALDH3A1 or ALDH1A3 or ALDH3B1 or ALDH3B2. PMID 6422947, 9732974.
- 3-methoxy-4-hydroxyphenylacetaldehyde + H2O + NADP+ => H+ + homovanillate + NADPH in the cytosol. RCR11428 (EC 1.2.1.5), encoded by ALDH3A1 or ALDH1A3 or ALDH3B1 or ALDH3B2.
- 2 H+ + O2 + tyrosine => H2O + L-dopa in the cytosol. RCR11415 (EC 1.14.18.1), encoded by TYR.
- tyrosine => CO2 + tyramine in the cytosol. RCR11437 (EC 4.1.1.28), encoded by DDC.
- H2O + O2 + tyramine => 4-hydroxyphenylacetaldehyde + H2O2 + NH3 in the cytosol. RCR11439 (EC 1.4.3.4, 1.4.3.21), encoded by MAOB or AOC3 or AOC1 or MAOA or AOC2.
- 4-hydroxyphenylacetaldehyde + H2O + NAD+ => 4-hydroxyphenylacetate + H+ + NADH in the cytosol. RCR10542 (EC 1.2.1.5), encoded by ALDH3A1 or ALDH1A3 or ALDH3B1 or ALDH3B2.
- 4-hydroxyphenylacetaldehyde + H2O + NADP+ => 4-hydroxyphenylacetate + H+ + NADPH in the cytosol. RCR11440 (EC 1.2.1.5), encoded by ALDH3A1 or ALDH1A3 or ALDH3B1 or ALDH3B2. PMID 3753983.
- 6-pyruvoyltetrahydropterin + H+ + NADPH => 6-lactoyl-5,6,7,8-tetrahydropterin + NADP+ in the cytosol. RCR13848 (EC 1.1.1.153, 1.1.1.220), encoded by SPR.
- 6-lactoyl-5,6,7,8-tetrahydropterin + H+ + NADPH => NADP+ + tetrahydrobiopterin in the cytosol. RCR13849 (EC 1.1.1.153), encoded by SPR.
- 4alpha-hydroxytetrahydrobiopterin <=> H2O + O2-4a-cyclic-tetrahydrobiopterin in the cytosol. RCR13853 (EC 4.2.1.96), encoded by PCBD1 or PCBD2.
- O2-4a-cyclic-tetrahydrobiopterin <=> quinonoid dihydrobiopterin in the cytosol. RCR13854 (EC 4.2.1.96), encoded by PCBD1 or PCBD2.
- 4alpha-hydroxytetrahydrobiopterin <=> H2O + quinonoid dihydrobiopterin in the cytosol. RCR13855 (EC 4.2.1.96), encoded by PCBD1 or PCBD2.
- histidine => NH3 + urocanate in the cytosol. RCR14328 (EC 4.3.1.3), encoded by HAL.
- H2O + urocanate => 4-imidazolone-5-propanoate in the cytosol. RCR14329 (EC 4.2.1.49), encoded by UROC1.
- 4-imidazolone-5-propanoate + H2O => N-formimino-L-glutamate in the cytosol. RCR11326 (EC 3.5.2.7), encoded by AMDHD1.
- glutaryl-CoA + ubiquinone => CO2 + crotonyl-CoA + ubiquinol in the mitochondrion. RCR14356 (EC 1.3.8.6), encoded by GCDH.
- H2O + NAD+ + phenylacetaldehyde => H+ + NADH + phenylacetate in the mitochondrion. RCR10530 (EC 1.2.1.5, 1.2.1.39), encoded by ALDH3A1 or ALDH1A3 or ALDH3B1 or ALDH3B2. PMID 15230339.
- H+ + NADPH + phenylacetate <=> H2O + NADP+ + phenylacetaldehyde in the mitochondrion. RCR10531 (EC 1.2.1.5), encoded by ALDH3A1 or ALDH1A3 or ALDH3B1 or ALDH3B2. PMID 17379813, 18621017.

Genes: DDC, HDC, GOT1, TAT, GOT2, HPD, ACAT1, MAOB, MAOA, PNMT, AOC3, AOC1, AOC2, ALDH3A1, ALDH1A3, ALDH3B1, ALDH3B2, KYNU, ACMSD, ADH5, ADH7, ADHFE1, ADH6, ADH4, ADH1B, ADH1C, ADH1A, PCBD1, PCBD2, FTCD, AMDHD1, ELOVL5, ELOVL6, ELOVL2, ELOVL7, ELOVL1, ELOVL4, ELOVL3, SIRT2, SIRT5, NAAA, SIRT7, ACY3, SIRT3, MACROD1, SIRT6, NTAQ1, ACER3, SIRT1, NTAN1, MACROD2, OARD1, ECHS1, EHHADH, HADHA, HSD17B10, HADH, CYP1A1, CYP1A2, CYP1B1, CYP2C19, HMGCL, TYR, PAH, TDO2, IDO1, IDO2, AFMID, KMO, GCDH, COMT, LRTOMT, HGD, GSTZ1, FAH, GLYAT, SPR, QDPR, HNMT, HAL, UROC1, DBH